One subsystem of KBase model GCF_000011225.1, a genome-scale metabolic model of Malacoplasma penetrans HF-2: 6 reactions and 3 genes.
The model file names no subsystems; reactions are grouped by the subsystem or pathway that their identifiers have in BiGG, VMH, KEGG or MetaCyc, so a group may be only a fragment of its pathway.

1. Methylthioadenosine methylthioribohydrolase, EC 3.2.2.16, 3.2.2.9
   H2O + 5-Methylthioadenosine <=> Adenine + 5-Methylthio-D-ribose  (cytosol)
   Genes: MYPE_RS02715

2. S-Adenosyl-L-homocysteine homocysteinylribohydrolase, EC 3.2.2.9
   H2O + S-Adenosyl-homocysteine <=> Adenine + S-Ribosylhomocysteine  (cytosol)
   Genes: MYPE_RS02715

3. L-Cysteine hydrogen-sulfide-lyase (deaminating; pyruvate-forming), EC 4.1.99.1, 4.4.1.1, 4.4.1.28
   NH3 + Pyruvate + H+ + H2S => H2O + L-Cysteine  (cytosol)

4. 5-Methyltetrahydrofolate:L-homocysteine S-methyltransferase, EC 2.1.1.13
   Homocysteine + 5-Methyltetrahydrofolate => L-Methionine + Tetrahydrofolate  (cytosol)

5. ATP:L-methionine S-adenosyltransferase, EC 2.5.1.6
   H2O + ATP + L-Methionine => Phosphate + PPi + S-Adenosyl-L-methionine + H+  (cytosol)
   Genes: MYPE_RS00475

6. L-methionine:oxidized-thioredoxin S-oxidoreductase, EC 1.8.4.13, 1.8.4.14
   H2O + L-Methionine + trdox <=> L-Methionine S-oxide + trdrd  (cytosol)
   Genes: MYPE_RS02915

Subsystem: Cysteine and methionine metabolism